Organism: Homo sapiens
Category: Metabolic

## Description
A triglyceride (TG, triacylglycerol, TAG, or triacylglyceride) is an ester derived from glycerol and three fatty acids. Triglycerides are the main constituents of body fat in humans and other animals, as well as vegetable fat. They are also present in the blood to enable the bidirectional transference of adipose fat and blood glucose from the liver, and are a major component of human skin oils. (Wikipedia) De novo biosynthesis of triglycerides is also known as the phosphatidic acid pathway, and it is mainly associated with the liver and adipose tissue. All membrane-localized enzymes are coloured dark green in the image. First, dihydroxyacetone phosphate (or glycerone phosphate) from glycolysis is used by the cytosolic enzyme glycerol-3-phosphate dehydrogenase [NAD(+)] to synthesize sn-glycerol 3-phosphate. Second, the mitochondrial outer membrane enzyme glycerol-3-phosphate acyltransferase esterifies an acyl-group to the sn-1 position of sn-glycerol 3-phosphate to form 1-acyl-sn-glycerol 3-phosphate (lysophosphatidic acid or LPA). The next three steps are localized to the endoplasmic reticulum membrane. The enzyme 1-acyl-sn-glycerol-3-phosphate acyltransferase converts LPA into phosphatidic acid (1,2-diacyl-sn-glycerol 3-phosphate) by esterifying an acyl-group to the sn-2 position of the glycerol backbone. Next, magnesium-dependent phosphatidate phosphatase catalyzes the conversion of phosphatidic acid into diacylglycerol. Last, the enzyme diacylglycerol O-acyltransferase synthesizes triacylglycerol from diacylglycerol and a fatty acyl-CoA.

## Reactions
1. NADH + Dihydroxyacetone phosphate + Hydrogen Ion => NAD + Glycerol 3-phosphate; catalysed by Glycerol-3-phosphate dehydrogenase [NAD(+)], cytoplasmic (GPD1)
2. Palmitoleyl-CoA + Glycerol 3-phosphate => Coenzyme A + LPA(16:1(9Z)/0:0); catalysed by Glycerol-3-phosphate acyltransferase 1, mitochondrial (GPAM)
3. LPA(16:1(9Z)/0:0) + Adrenoyl-CoA => Coenzyme A + PA(16:1(9Z)/22:4(7Z,10Z,13Z,16Z)); catalysed by 1-acyl-sn-glycerol-3-phosphate acyltransferase alpha (AGPAT1)
4. PA(16:1(9Z)/22:4(7Z,10Z,13Z,16Z)) + Water => DG(16:1(9Z)/22:4(7Z,10Z,13Z,16Z)/0:0) + Phosphate; catalysed by Phosphatidate phosphatase LPIN1 (LPIN1)
5. DG(16:1(9Z)/22:4(7Z,10Z,13Z,16Z)/0:0) + Adrenoyl-CoA => Coenzyme A + TG(16:1(9Z)/22:4(7Z,10Z,13Z,16Z)/22:4(7Z,10Z,13Z,16Z)); catalysed by Diacylglycerol O-acyltransferase 1 (DGAT1)

## Linked pathways
Glycolysis via Dihydroxyacetone phosphate

## Proteins
Glycerol-3-phosphate acyltransferase 1, mitochondrial (GPAM, Q9HCL2); Glycerol-3-phosphate dehydrogenase [NAD(+)], cytoplasmic (GPD1, P21695); 1-acyl-sn-glycerol-3-phosphate acyltransferase alpha (AGPAT1, Q99943); Diacylglycerol O-acyltransferase 1 (DGAT1, O75907); Phosphatidate phosphatase LPIN1 (LPIN1, Q14693)

## Metabolites
Adrenoyl-CoA; Coenzyme A; DG(16:1(9Z)/22:4(7Z,10Z,13Z,16Z)/0:0); Dihydroxyacetone phosphate; Glycerol 3-phosphate; Hydrogen Ion; LPA(16:1(9Z)/0:0); NAD; NADH; PA(16:1(9Z)/22:4(7Z,10Z,13Z,16Z)); Palmitoleyl-CoA; Phosphate; TG(16:1(9Z)/22:4(7Z,10Z,13Z,16Z)/22:4(7Z,10Z,13Z,16Z)); Water

## References
PMID 18238778, PMID 21873652, PMID 16214399, PMID 8944226, PMID 24549054, PMID 7772607, PMID 14702039, PMID 17974005

Pathway: De Novo Triacylglycerol Biosynthesis TG(16:1(9Z)/22:4(7Z,10Z,13Z,16Z)/22:4(7Z,10Z,13Z,16Z)) (SMP0021524, PW022399)